# Sulfur relay system - Rhodopseudomonas sp. P2A-2r
KEGG pathway rhor04122
Organism: Rhodopseudomonas sp. P2A-2r (Prokaryotes > Bacteria > Alphaproteobacteria > Rhodopseudomonas)
The steps and any description are KEGG's general ones. This genome's genes are matched to them by orthology.
Only part of this genome's gene assignments is listed here.
Class: Genetic Information Processing > Folding, sorting and degradation

## Interactions and regulation (reference wiring, genes placed by orthology)
  nifS/ONR75_16845 [iscS] activates sseA/ONR75_02445 [TST]/ONR75_06140 [TST].
  nifS/ONR75_16845 [iscS] activates ONR75_11440 [tusA].
  moaD binds moeB.
  moaD activates ONR75_26165 [MOCS2B].
  nifS/ONR75_16845 [iscS] activates moeB.

## Genes
  mnmA (ONR75_28930): (GenBank) tRNA 2-thiouridine(34) synthase MnmA [K00566; EC 2.8.1.13]
  ONR75_02445: sulfurtransferase [K01011; EC 2.8.1.1, 2.8.1.2]
  ONR75_06140: sulfurtransferase [K01011; EC 2.8.1.1, 2.8.1.2]
  sseA (ONR75_28065): (GenBank) 3-mercaptopyruvate sulfurtransferase [K01011; EC 2.8.1.1, 2.8.1.2]
  thiS (ONR75_27885): sulfur carrier protein [K03154]
  ONR75_26165: molybdenum cofactor biosynthesis protein MoaE [K03635; EC 2.8.1.12]
  moaD (ONR75_26170): sulfur-carrier protein [K03636]
  moaC (ONR75_19555): (GenBank) cyclic pyranopterin monophosphate synthase MoaC [K03637; EC 4.6.1.17]
  moaB (ONR75_29280): (GenBank) molybdenum cofactor biosynthesis protein B [K03638; EC 2.7.7.75]
  moaA (ONR75_21255): (GenBank) GTP 3',8-cyclase MoaA [K03639; EC 4.1.99.22]
  ONR75_11440: sulfurtransferase TusA family protein [K04085; EC 2.8.1.-]
  nifS (ONR75_06175): (GenBank) cysteine desulfurase NifS [K04487; EC 2.8.1.7]
  ONR75_16845: cysteine desulfurase [K04487; EC 2.8.1.7]
  moeB (ONR75_00620): (GenBank) molybdopterin-synthase adenylyltransferase MoeB [K21029; EC 2.7.7.80]
